Pentose phosphate pathway in Bacteroides sp. 20_3
Subsystem of AGORA 1.03 Bacteroides sp. 20_3, a genome-scale metabolic model of Bacteroides sp. 20_3. It holds 20 reactions and 23 genes.

reaction | equation | compartment | EC | gene rule | PMID
Deoxyribokinase | ATP + 2-deoxy-D-ribose => 2-deoxy-D-ribose 5-phosphate(2-) + ADP + H+ | cytosol | 2.7.1.15 | 469591.4.peg.1640 or 469591.4.peg.237 or 469591.4.peg.717 | -
2-Deoxy-D-ribose-5-phosphate acetaldehyde-lyase | 2-deoxy-D-ribose 5-phosphate(2-) <=> acetaldehyde + Glyceraldehyde 3-phosphate | cytosol | - | 469591.4.peg.4214 | -
2-dehydro-3-deoxy-D-gluconate-6-phosphate | 2-Dehydro-3-deoxy-D-gluconate 6-phosphate <=> Glyceraldehyde 3-phosphate + pyruvate | cytosol | - | 469591.4.peg.4793 | -
Transaldolase | Glyceraldehyde 3-phosphate + Sedoheptulose 7-phosphate <=> D-Erythrose 4-phosphate + D-Fructose 6-phosphate | cytosol | 2.2.1.2 | 469591.4.peg.4235 | -
Sedoheptulose 1,7-bisphosphate D-glyceraldehyde-3-phosphate-lyase | Sedoheptulose 1,7-bisphosphate <=> Dihydroxyacetone phosphate + D-Erythrose 4-phosphate | cytosol | 4.1.2, 4.1.2.13 | 469591.4.peg.1890 or 469591.4.peg.2210 or 469591.4.peg.567 | -
Transketolase | D-Erythrose 4-phosphate + D-xylulose 5-phosphate(2-) <=> D-Fructose 6-phosphate + Glyceraldehyde 3-phosphate | cytosol | 2.2.1.1 | 469591.4.peg.1629 | -
Transketolase | alpha-D-Ribose 5-phosphate + D-xylulose 5-phosphate(2-) <=> Glyceraldehyde 3-phosphate + Sedoheptulose 7-phosphate | cytosol | 2.2.1.1 | 469591.4.peg.1629 | -
ATPSedoheptulose 7-phosphate 1-phosphotransferase | ATP + Sedoheptulose 7-phosphate => ADP + H+ + Sedoheptulose 1,7-bisphosphate | cytosol | 2.7.1, 2.7.1.11 | 469591.4.peg.4777 or 469591.4.peg.563 or 469591.4.peg.836 | -
D-Glucono-1,5-lactone lactonohydrolase | Gluconolactone + H2O <=> D-gluconate + H+ | cytosol | - | 469591.4.peg.216 | -
beta-D-Glucose-6-phosphateNADP+ 1-oxoreductase | beta-D-glucose 6-phosphate + NADP+ <=> 6-phospho-D-glucono-1,5-lactone + H+ + NADPH | cytosol | 1.1.1.363, 1.1.1.49 | 469591.4.peg.3143 | -
Glucose 6-Phosphate Dehydrogenase | D-Glucose 6-phosphate + NADP+ <=> 6-phospho-D-glucono-1,5-lactone + H+ + NADPH | cytosol | 1.1.1.363, 1.1.1.49 | 469591.4.peg.3143 | -
6-Phosphogluconolactonase | 6-phospho-D-glucono-1,5-lactone + H2O => 6-Phospho-D-gluconate + H+ | cytosol | 3.1.1.31 | 469591.4.peg.3142 | -
Phosphogluconate Dehydrogenase | 6-Phospho-D-gluconate + NADP+ => CO2 + NADPH + D-ribulose 5-phosphate(2-) | cytosol | 1.1.1.351, 1.1.1.44 | 469591.4.peg.3144 | -
Ribulose 5-Phosphate 3-Epimerase | D-ribulose 5-phosphate(2-) <=> D-xylulose 5-phosphate(2-) | cytosol | 5.1.3.1 | 469591.4.peg.1596 | -
Ribose-5-Phosphate Isomerase | alpha-D-Ribose 5-phosphate <=> D-ribulose 5-phosphate(2-) | cytosol | 5.3.1.6 | 469591.4.peg.1628 or 469591.4.peg.3993 | -
Ribokinase | ATP + D-ribose => ADP + H+ + alpha-D-Ribose 5-phosphate | cytosol | 2.7.1.15 | 469591.4.peg.1640 or 469591.4.peg.237 or 469591.4.peg.717 | -
Phosphoribosylpyrophosphate Synthetase | ATP + alpha-D-Ribose 5-phosphate <=> AMP + H+ + 5-Phospho-alpha-D-ribose 1-diphosphate | cytosol | 2.7.6.1 | 469591.4.peg.870 | -
D-Ribulokinase | ATP + D-ribulose => ADP + H+ + D-ribulose 5-phosphate(2-) | cytosol | - | 469591.4.peg.3278 | -
L-ribulokinase (L-ribulose) | ATP + L-Ribulose => ADP + H+ + L-Ribulose 5-phosphate | cytosol | 2.7.1.16 | 469591.4.peg.3278 | -
Xylulokinase | ATP + D-xylulose => ADP + H+ + D-xylulose 5-phosphate(2-) | cytosol | 2.7.1.17 | 469591.4.peg.3014 | -

Genes: 469591.4.peg.1640, 469591.4.peg.237, 469591.4.peg.717, 469591.4.peg.4214, 469591.4.peg.4793, 469591.4.peg.1890, 469591.4.peg.2210, 469591.4.peg.567, 469591.4.peg.216, 469591.4.peg.3143, 469591.4.peg.3144, 469591.4.peg.4777, 469591.4.peg.563, 469591.4.peg.836, 469591.4.peg.3142, 469591.4.peg.870, 469591.4.peg.3278, 469591.4.peg.1596, 469591.4.peg.1628, 469591.4.peg.3993, 469591.4.peg.4235, 469591.4.peg.1629, 469591.4.peg.3014